AGORA2 Pseudomonas aeruginosa AH16: Flavonoid, isoflavonoid, and polyphenol metabolism
Organism: Pseudomonas aeruginosa AH16
28 reactions and 35 genes.
Reactions are grouped by the subsystem they have in other AGORA2 strains.

reaction | equation | compartment | EC | gene rule | PMID
AMZMT: S-Adenosyl-L-methionine:zymosterol C-methyltransferase | S-Adenosyl-L-methionine + zymosterol ⇌ S-Adenosyl-L-homocysteine + Fecosterol + H+ | cytoplasm | - | B223_RS0111985 or WP_003117224.1 or WP_003110588.1 | -
CARTNLMT: S-Adenosyl-L-methionine: Cycloartenol Methyltransferase | S-Adenosyl-L-methionine + Cycloartenol ⇌ 24-Methylenecycloartanol + S-Adenosyl-L-homocysteine + H+ | cytoplasm | - | WP_003110588.1 or WP_003117224.1 or B223_RS0111985 | -
CCLYSMT: S-Adenosyl-L-methionine:cytochrome-c-L-lysine N6-methyltransferase | Protein N6,N6-dimethyl-L-lysine + S-Adenosyl-L-methionine ⇌ Protein N6,N6,N6-trimethyl-L-lysine + S-Adenosyl-L-homocysteine | cytoplasm | - | B223_RS0125360 | -
CLYSMT: S-Adenosyl-L-methionine:calmodulin-L-lysine N6-methyltransferase | S-Adenosyl-L-methionine + Calmodulin L-lysine ⇌ S-Adenosyl-L-homocysteine + Calmodulin N6-methyl-L-lysine + H+ | cytoplasm | - | B223_RS0125360 | -
MDHHTMT: S-adenosyl-L-methionine:16-methoxy-2,3-dihydro-3-hydroxytabersonine N-methyltransferase | 16-Methoxy-2,3-dihydro-3-hydroxytabersonine + S-Adenosyl-L-methionine ⇌ S-Adenosyl-L-homocysteine + Deacetoxyvindoline + H+ | cytoplasm | - | B223_RS0121640 or B223_RS0116690 or WP_016852164.1 or WP_016561746.1 | -
SMTHFMT: S-Adenosyl-L-methionine:5,7,4-trihydroxyflavone 4-O-methyltransferase | S-Adenosyl-L-methionine + Apigenin ⇌ Acacetin + S-Adenosyl-L-homocysteine + H+ | cytoplasm | - | WP_006226050.1 or B223_RS0108515 or B223_RS0109920 | -
DHMISHL: 2,7-dihydroxy-4-methoxyisoflavanone hydro-lyase | 2,7-Dihydroxy-4-methoxyisoflavanone ⇌ Formononetin + H2O | cytoplasm | - | WP_003103182.1 | -
DOLH: Deoxylimonate A-ring-lactonohydrolase | Deoxylimonate + H2O ⇌ Deoxylimononic acid D-ring-lactone + H+ | cytoplasm | - | B223_RS0119725 or B223_RS0111800 or WP_016852514.1 | -
HCCOAHCLT: hydroxycinnamoyl-CoA:anthocyanidin 3,5-diglucoside 5-O-glucoside-6-O-hydroxycinnamoyltransferase | Caffeoyl-CoA + Pelargonidin 3,5-di-beta-D-glucoside ⇌ CoA + H+ + Pelargonidin 3-glucoside 5-caffeoylglucoside | cytoplasm | - | B223_RS0108545 | -
HCCOAHCMLT: hydroxycinnamoyl-CoA:anthocyanidin 3,5-diglucoside 5-O-glucoside-6-O-hydroxycinnamoyltransferase | Caffeoyl-CoA + Delphinidin 3,5-diglucoside ⇌ CoA + Delphinidin 3-glucoside 5-caffoyl-glucoside + H+ | cytoplasm | - | B223_RS0108545 | -
HCCOAHCT: hydroxycinnamoyl-CoA:anthocyanidin 3,5-diglucoside 5-O-glucoside-6-O-hydroxycinnamoyltransferase | 4-coumaroyl-CoA(4-) + Pelargonidin 3,5-di-beta-D-glucoside ⇌ Pelargonidin 3-O-beta-D-glucoside 5-O-(6-coumaroyl-beta-D-glucoside) + CoA | cytoplasm | - | B223_RS0108545 | -
HCLCOAHCT: hydroxycinnamoyl-CoA:anthocyanidin 3,5-diglucoside 5-O-glucoside-6-O-hydroxycinnamoyltransferase | 4-coumaroyl-CoA(4-) + Delphinidin 3,5-diglucoside ⇌ Delphinidin 3-O-beta-D-glucoside 5-O-(6-coumaroyl-beta-D-glucoside) + CoA | cytoplasm | - | B223_RS0108545 | -
HCMLCOAHCLT: hydroxycinnamoyl-CoA:anthocyanidin 3,5-diglucoside 5-O-glucoside-6-O-hydroxycinnamoyltransferase | Caffeoyl-CoA + Cyanin ⇌ Cyanidin 3-glucoside 5-caffeoylglucoside + CoA + H+ | cytoplasm | - | B223_RS0108545 | -
HCMLCOAHCT: hydroxycinnamoyl-CoA:anthocyanidin 3,5-diglucoside 5-O-glucoside-6-O-hydroxycinnamoyltransferase | 4-coumaroyl-CoA(4-) + Cyanin ⇌ Cyanidin 3-O-beta-D-glucoside 5-O-(6-coumaroyl-beta-D-glucoside) + CoA | cytoplasm | - | B223_RS0108545 | -
HDHGHL: 2-hydroxy-2,3-dihydrogenistein hydro-lyase (genistein-forming) | 2-Hydroxy-2,3-dihydrogenistein ⇌ Genistein + H2O | cytoplasm | - | WP_003103182.1 | -
KVTNHHL: Kievitone-hydrate hydro-lyase | Kievitone hydrate ⇌ H2O + Kievitone | cytoplasm | - | B223_RS0122475 or B223_RS0114365 | -
LOOR: (R)-limonene,NADPH: oxygen oxidoreductase (6-hydroxylating) | H+ + (+)-Limonene + NADPH + O2 → H2O + NADP+ + (4S,6R)-trans-Carveol | cytoplasm | - | WP_016852680.1 | -
MCOACMT: Malonyl-CoA:cinnamoyl-CoA malonyltransferase (cyclizing) | Cinnamoyl-CoA + 2 H+ + 3 Malonyl-CoA ⇌ 4 CO2 + 4 CoA + Pinosylvin | cytoplasm | - | B223_RS0121455 | -
MCOAMT: Malonyl-CoA:anthranilate N-malonyltransferase | anthranilate + Malonyl-CoA ⇌ CoA + N-Malonylanthranilate | cytoplasm | - | WP_003092431.1 or B223_RS0106225 | -
MCOOR: 4-Methylcatechol:oxygen 1,2-oxidoreductase(decyclizing) | 4-Methylcatechol + O2 ⇌ 3-Methyl-cis,cis-muconate + 2 H+ | cytoplasm | - | B223_RS0126085 or WP_016852833.1 | -
MNDLTOR: (R)-mandelate:NAD+ 2-oxidoreductase | NAD+ + (R)-Mandelate ⇌ Benzoylformate + H+ + NADH | cytoplasm | - | B223_RS0119680 or WP_003111187.1 or B223_RS0128450 | -
QNTHCT: Feruloyl-CoA:quinate O-(hydroxycinnamoyl)transferase | Feruloyl-CoA + Quinate ⇌ CoA + H+ + O-Feruloylquinate | cytoplasm | - | B223_RS0104255 | -
QRCTNOR: quercetin:oxygen 2,3-oxidoreductase (decyclizing) | O2 + Quercetin ⇌ 2-Protocatechoylphloroglucinolcarboxylate + carbon monoxide | cytoplasm | - | WP_016852857.1 or WP_003116397.1 or WP_003145400.1 | -
RCTRNLOR: (R)-(+)-Citronellal:NAD+ Oxidoreductase | H2O + NAD+ + (R)-(+)-Citronellal ⇌ Citronellate + 2 H+ + NADH | cytoplasm | - | B223_RS0128450 or WP_003111187.1 or B223_RS0119680 | -
SCTRNLOR: (S)-(-)-Citronellal:NAD+ Oxidoreductase | H2O + NAD+ + (S)-3,7-Dimethyloct-6-enal ⇌ Citronellate + 2 H+ + NADH | cytoplasm | - | B223_RS0119680 or WP_003111187.1 or B223_RS0128450 | -
THIFHL: 2,7,4-trihydroxyisoflavanone hydro-lyase (daidzein-forming) | 2,7,4-Trihydroxyisoflavanone ⇌ Daidzein + H2O | cytoplasm | - | WP_003103182.1 | -
TMCOR: thiomorpholine-3-carboxylate:NADP+ 5,6-oxidoreductase | NADP+ + Thiomorpholine 3-carboxylate ⇌ 3,4-Dehydrothiomorpholine-3-carboxylate + H+ + NADPH | cytoplasm | - | B223_RS0124790 or WP_003089470.1 or B223_RS0110900 or WP_003082483.1 | -
TMRPNCOR: thiomorpholine-3-carboxylate:NAD+ 5,6-oxidoreductase | NAD+ + Thiomorpholine 3-carboxylate ⇌ 3,4-Dehydrothiomorpholine-3-carboxylate + H+ + NADH | cytoplasm | - | WP_003082483.1 or WP_003089470.1 or B223_RS0110900 or B223_RS0124790 | -